One subsystem of AGORA2 Staphylococcus aureus subsp aureus IS 99, a genome-scale metabolic model of Staphylococcus aureus subsp aureus IS 99, version 2.01: 24 reactions and 18 genes.

reaction | equation | compartment | EC | gene rule | PMID
4-amino-4-deoxychorismate synthase | chorismate + L-glutamine → 4-amino-4-deoxychorismate + L-glutamate | cytosol | 2.6.1.85 | 904780.3.2188_22.peg or 904780.3.2189_21.peg | -
4-aminobenzoate synthase | 4-amino-4-deoxychorismate → 4-Aminobenzoate + proton + Pyruvate | cytosol | 4.1.3.38 | 904780.3.2187.peg | -
dihydropteroate synthase | 2-Amino-4-hydroxy-6-hydroxymethyl-7,8-dihydropteridine + 4-Aminobenzoate → Dihydropteroate + Water | cytosol | 2.5.1.15 | IS99_RS12565 | -
dihydrofolate synthase | ATP + Dihydropteroate + L-glutamate → ADP + 7,8-Dihydrofolate + proton + hydrogenphosphate | cytosol | 6.3.2.12 | 904780.3.2462_11_19.peg | -
dihydrofolate reductase | 7,8-Dihydrofolate + Nicotinamide adenine dinucleotide phosphate ⇌ Folate + Nicotinamide adenine dinucleotide phosphate - reduced | cytosol | 1.5.1.3 | IS99_RS14960 | -
Dihydrofolate Reductase | 7,8-Dihydrofolate + proton + Nicotinamide adenine dinucleotide phosphate - reduced ⇌ Nicotinamide adenine dinucleotide phosphate + 5,6,7,8-Tetrahydrofolate | cytosol | 1.5.1.3 | 904780.3.2050_12.peg | -
TetrahydrofolateL-glutamate gamma-ligase (ADP-forming) | ATP + L-glutamate + 5,6,7,8-Tetrahydrofolate → ADP + proton + hydrogenphosphate + Tetrahydrofolyl-[Glu](2) | cytosol | 6.3.2.17 | 904780.3.2462_11_19.peg | -
Formate-Tetrahydrofolate Ligase | ATP + Formate + 5,6,7,8-Tetrahydrofolate → 10-Formyltetrahydrofolate + ADP + hydrogenphosphate | cytosol | 6.3.2.17 | IS99_RS17450 | -
Folylpolyglutamate Synthetase (10Fthf) | 10-Formyltetrahydrofolate + ATP + 4 L-glutamate → 10-formyltetrahydrofolate-[Glu](5) + ADP + 3 Water + proton + hydrogenphosphate | cytosol | 6.3.2.17 | IS99_RS17065 and IS99_RS17065 | -
Methenyltetrahydrofolate Cyclohydrolase | Water + 5,10-Methenyltetrahydrofolate ⇌ 10-Formyltetrahydrofolate + proton | cytosol | 3.5.4.9 | IS99_RS17450 or (IS99_RS15970 and IS99_RS15970) | -
dihydropteroate synthase | 2-Amino-4-hydroxy-6-hydroxymethyl-7,8-dihydropteridine diphosphate + 4-Aminobenzoate → Dihydropteroate + Diphosphate | cytosol | 2.5.1.15 | 904780.3.1601.peg | -
alkaline phosphatase (Dihydroneopterin) | 7,8-dihydroneopterin 3-triphosphate(4-) + 3 Water → Dihydroneopterin + 2 proton + 3 hydrogenphosphate | cytosol | 3.1.3.1 | IS99_RS14295 | -
dihydroneopterin aldolase | Dihydroneopterin → 2-Amino-4-hydroxy-6-hydroxymethyl-7,8-dihydropteridine + glycolaldehyde | cytosol | 4.1.2.25 | 904780.3.1600_7.peg | -
2-amino-4-hydroxy-6-hydroxymethyldihydropteridine diphosphokinase | 2-Amino-4-hydroxy-6-hydroxymethyl-7,8-dihydropteridine + ATP → 2-Amino-4-hydroxy-6-hydroxymethyl-7,8-dihydropteridine diphosphate + AMP + proton | cytosol | 2.7.6.3 | 904780.3.1599.peg | -
Meso-diaminopimelate D-dehydrogenase | meso-2,6-Diaminoheptanedioate + Water + Nicotinamide adenine dinucleotide phosphate ⇌ proton + L-2-Amino-6-oxopimelate + Nicotinamide adenine dinucleotide phosphate - reduced + Ammonium | cytosol | 1.4.1.16 | 904780.3.2025.peg | -
Dihydroneopterin triphosphate pyrophosphatase | 7,8-dihydroneopterin 3-triphosphate(4-) + Water → Dihydroneopterin monophosphate + proton + Diphosphate | cytosol | 3.6.1.- | - | -
Dihydroneopterin monophosphate dephosphorylase | Dihydroneopterin monophosphate + Water → Dihydroneopterin + hydrogenphosphate | cytosol | 3.6.1.- | - | -
5-Formethyltetrahydrofolate Cyclo-Ligase | 5-formyltetrahydrofolate(2-) + ATP → ADP + 5,10-Methenyltetrahydrofolate + hydrogenphosphate | cytosol | 6.3.3.2 | IS99_RS08540 | -
Methylenetetrahydrofolate Dehydrogenase (NADP) | 5,10-Methylenetetrahydrofolate + Nicotinamide adenine dinucleotide phosphate ⇌ 5,10-Methenyltetrahydrofolate + Nicotinamide adenine dinucleotide phosphate - reduced | cytosol | 1.5.1.5 | IS99_RS15970 and IS99_RS15970 | -
methylenetetrahydrofolate reductase NADPH2 | 5-Methyltetrahydrofolate + Nicotinamide adenine dinucleotide phosphate ⇌ 2 proton + 5,10-Methylenetetrahydrofolate + Nicotinamide adenine dinucleotide phosphate - reduced | cytosol | 1.5.1.20 | IS99_RS06375 | -
GTP 7, 8-8, 9-Dihydrolase | GTP + Water → Formamidopyrimidine nucleoside triphosphate | cytosol | 3.5.4.16 | IS99_RS17025 | -
Formamidopyrimidine Nucleoside Triphosphate 7, 8-8, 9-Dihydrolase | Formamidopyrimidine nucleoside triphosphate + Water → 2,5-Diaminopyrimidine nucleoside triphosphate + Formate + proton | cytosol | 3.5.4.16 | IS99_RS17025 | -
GTP 7, 8-8, 9-Dihydrolase | 2,5-Diaminopyrimidine nucleoside triphosphate → 2,5-Diamino-6-(5-triphosphoryl-3,4-trihydroxy-2-oxopentyl)- amino-4-oxopyrimidine | cytosol | 3.5.4.16 | IS99_RS17025 | -
2-Amino-4-Hydroxy-6- (Erythro-1, 2, 3-Trihydroxypropyl) Dihydropteridine Triphosphate 7, 8-8, 9-Dihydrolase | 7,8-dihydroneopterin 3-triphosphate(4-) + Water → 2,5-Diamino-6-(5-triphosphoryl-3,4-trihydroxy-2-oxopentyl)- amino-4-oxopyrimidine | cytosol | 3.5.4.16 | IS99_RS17025 | -

Subsystem: Folate metabolism